Pentose and glucuronate interconversions in Prevotella denticola DSM20614
Subsystem of AGORA2 Prevotella denticola DSM20614, a genome-scale metabolic model of Prevotella denticola DSM20614, version 2.01. It holds 7 reactions and 9 genes.
Reactions are grouped by the subsystem they have in other AGORA2 strains.

reaction | equation | compartment | EC | gene rule | PMID
A5PISO: arabinose-5-phosphate isomerase | D-ribulose 5-phosphate(2-) <-> D-Arabinose 5-phosphate | cytoplasm | 5.3.1.13 | g.207238.CDS.127 | -
ARAI: L-arabinose isomerase | L-arabinose <-> L-Ribulose | cytoplasm | 5.3.1.4 | g.207238.CDS.692 | -
DRIBI: D ribose aldose ketose isomerase | D-ribose <-> D-ribulose | cytoplasm | - | g.207238.CDS.212 | -
RB5PE: L-ribulose-5-phosphate 3-epimerase | L-Ribulose 5-phosphate <-> L-Xylulose 5-phosphate | cytoplasm | - | g.207238.CDS.671 or g.207238.CDS.1074 | -
RBP4E: L-ribulose-phosphate 4-epimerase | L-Ribulose 5-phosphate <-> D-xylulose 5-phosphate(2-) | cytoplasm | 5.1.3.4 | g.207238.CDS.1455 or g.207238.CDS.534 | -
UDPGDr: UDPglucoseNAD+ oxidoreductase | Water + 2 Nicotinamide adenine dinucleotide + UDPglucose <-> 3 proton + 2 Nicotinamide adenine dinucleotide - reduced + UDP-D-glucuronate | cytoplasm | 1.1.1.22 | g.207238.CDS.1458 | -
XYLI1: xylose isomerase | aldehydo-D-xylose <-> D-xylulose | cytoplasm | 5.3.1.5 | g.207238.CDS.1385 | -

Genes: g.207238.CDS.127, g.207238.CDS.692, g.207238.CDS.212, g.207238.CDS.671, g.207238.CDS.1074, g.207238.CDS.1455, g.207238.CDS.534, g.207238.CDS.1458, g.207238.CDS.1385